AU1 (SystemsBioinformatics/pub-data): map00290
Organism: Lactiplantibacillus plantarum WCFS1
6 reactions and 9 genes.

1. L-serine deaminase, EC 4.3.1.15, 4.3.1.17, 4.3.1.19
   L-Serine => Ammonium + Pyruvate  (cytosol)
   Genes: lp_0505 and lp_0506

2. Acetolactate synthase, EC 2.2.1.6
   H+ + 2 Pyruvate => CO2 + (S)-2-Acetolactate  (cytosol)
   Genes: (lp_0849) or (lp_2629) or (lp_3587) or (lp_3589) or (lp_0852) or (lp_1005)

3. 2-aceto-2-hydroxybutanoate synthase, EC 2.2.1.6
   2-Oxobutanoate + Pyruvate + H+ => CO2 + (S)-2-Aceto-2-hydroxybutanoate  (cytosol)
   Genes: lp_1005

4. Leucine transaminase, EC 2.6.1.42, 2.6.1.6, 2.6.1.67
   2-Oxoglutarate + L-Leucine <=> 4-Methyl-2-oxopentanoate + L-Glutamate  (cytosol)
   Genes: lp_2390

5. Isoleucine transaminase, EC 2.6.1.42
   2-Oxoglutarate + L-Isoleucine <=> (S)-3-Methyl-2-oxopentanoate + L-Glutamate  (cytosol)
   Genes: lp_2390

6. Valine transaminase, EC 2.6.1.42, 2.6.1.6
   2-Oxoglutarate + L-Valine <=> L-Glutamate + 3-Methyl-2-oxobutanoate  (cytosol)
   Genes: lp_2390

Genes: lp_0505, lp_0506, lp_0849, lp_2629, lp_3587, lp_3589, lp_0852, lp_1005, lp_2390